Cardiolipin Biosynthesis CL(18:1(9Z)/20:2(11Z,14Z)/18:4(6Z,9Z,12Z,15Z)/20:4(5Z,8Z,11Z,14Z)) (SMP0215234)

Organism: Homo sapiens
Category: Metabolite Pathway / Metabolic

Summary
Cardiolipin (CL) is an important component of the inner mitochondrial membrane where it constitutes about 20% of the total lipid composition. It is essential for the optimal function of numerous enzymes that are involved in mitochondrial energy metabolism (Wikipedia). Cardiolipin biosynthesis occurs mainly in the mitochondria, but there also exists an alternative synthesis route for CDP-diacylglycerol that takes place in the endoplasmic reticulum. This second route may supplement this pathway. All membrane-localized enzymes are coloured dark green in the image. First, dihydroxyacetone phosphate (or glycerone phosphate) from glycolysis is used by the cytosolic enzyme glycerol-3-phosphate dehydrogenase [NAD(+)] to synthesize sn-glycerol 3-phosphate. Second, the mitochondrial outer membrane enzyme glycerol-3-phosphate acyltransferase esterifies an acyl-group to the sn-1 position of sn-glycerol 3-phosphate to form 1-acyl-sn-glycerol 3-phosphate (lysophosphatidic acid or LPA). Third, the enzyme 1-acyl-sn-glycerol-3-phosphate acyltransferase converts LPA into phosphatidic acid (PA or 1,2-diacyl-sn-glycerol 3-phosphate) by esterifying an acyl-group to the sn-2 position of the glycerol backbone. PA is then transferred to the inner mitochondrial membrane to continue cardiolipin synthesis. Fourth, magnesium-dependent phosphatidate cytidylyltransferase catalyzes the conversion of PA into CDP-diacylglycerol. Fifth, CDP-diacylglycerol--glycerol-3-phosphate 3-phosphatidyltransferase synthesizes phosphatidylglycerophosphate (PGP). Sixth, phosphatidylglycerophosphatase and protein-tyrosine phosphatase dephosphorylates PGP to form phosphatidylglycerol (PG). Last, cardiolipin synthase catalyzes the synthesis of cardiolipin by transferring a phosphatidyl group from a second CDP-diacylglycerol to PG. It requires a divalent metal cation cofactor.

Proteins
Glycerol-3-phosphate dehydrogenase [NAD(+)], cytoplasmic (GPD1, P21695); 1-Acyl-sn-glycerol-3-phosphate acyltransferase epsilon (AGPAT5, Q9NUQ2); Phosphatidate cytidylyltransferase 2 (CDS2, O95674); CDP-diacylglycerol--glycerol-3-phosphate 3-phosphatidyltransferase, mitochondrial (PGS1, Q32NB8); Phosphatidylglycerophosphatase and protein-tyrosine phosphatase 1 (PTPMT1, Q8WUK0); Cardiolipin synthase (CRLS1, Q9UJA2); Glycerol-3-phosphate acyltransferase

Genes in the diagram
GPAM

Metabolites
Coenzyme A; Cytidine monophosphate; Cytidine triphosphate; Dihydroxyacetone phosphate; Eicosadienoyl-CoA; Glycerol 3-phosphate; Hydrogen Ion; LysoPA(18:1(9Z)/0:0); NAD; NADH; Oleoyl-CoA; PA(18:1(9Z)/20:2(11Z,14Z)); PG(16:0/16:0); Phosphate; Pyrophosphate; Water

Reactions among these elements
1. Dihydroxyacetone phosphate + NADH => Glycerol 3-phosphate + NAD; catalysed by Glycerol-3-phosphate dehydrogenase [NAD(+)], cytoplasmic (GPD1)
2. Oleoyl-CoA + Glycerol 3-phosphate => Coenzyme A + LysoPA(18:1(9Z)/0:0); catalysed by Glycerol-3-phosphate acyltransferase (GPAM), glycerol-3-phosphate acyltransferase
3. LysoPA(18:1(9Z)/0:0) + Eicosadienoyl-CoA => Coenzyme A + PA(18:1(9Z)/20:2(11Z,14Z)); catalysed by 1-Acyl-sn-glycerol-3-phosphate acyltransferase epsilon

References
PMID 16678169, PMID 21173190, PMID 22409430, PMID 16460752, PMID 24549054, PMID 7772607, PMID 14702039, PMID 17974005